Biosynthesis of ansamycins in Corynebacterium variabile (strain DSM 44702 / JCM 12073 / NCIMB 30131)
Subsystem of Path2Models BMID000000141302, a genome-scale metabolic model of Corynebacterium variabile (strain DSM 44702 / JCM 12073 / NCIMB 30131). It holds 1 reaction and 1 gene.
The model assigns no subsystems; reactions are grouped by the KEGG pathway of their KEGG reaction, so a group may be only a fragment of its pathway. Arrows are two-way because the pipeline did not curate directions.

- sedoheptulose 7-phosphate(2-) + 1-deoxy-1-imino-D-erythrose 4-phosphate <=> 3-amino-3-deoxy-D-fructose 6-phosphate + D-ribose 5-phosphate in the intracellular. sedoheptulose-7-phosphate:D-glyceraldehyde-3-phosphate glycolaldehydetransferase (EC 2.2.1.-, 2.2.1.1), encoded by CVAR_1474. KEGG R06590.